Pathway: Metabolic pathways - Paramicrobacterium chengjingii (part 3 of 7)
KEGG pathway mchn01100
Organism: Paramicrobacterium chengjingii (Prokaryotes > Bacteria > Actinomycetota > Paramicrobacterium)
Derived from the reference map by orthology, which does not show that the pathway is active here.

[dTDP-L-Rha biosynthesis, Glc-1P => dTDP-L-Rha (module M00793, complete in this genome)]
3. dTDP-4-oxo-6-deoxy-D-glucose <=> dTDP-4-dehydro-beta-L-rhamnose (R06514, EC 5.1.3.13). Catalysed by dTDP-4-dehydrorhamnose 3,5-epimerase: HCR76_11645.
4. dTDP-4-dehydro-beta-L-rhamnose <=> dTDP-L-rhamnose. dTDP-L-rhamnose + NADP+ <=> dTDP-4-dehydro-beta-L-rhamnose + NADPH + H+ (R02777, EC 1.1.1.133). Catalysed by dTDP-4-dehydrorhamnose reductase: rfbD (HCR76_11650).

[Lipoic acid biosynthesis, plants and bacteria, octanoyl-ACP => dihydrolipoyl-E2/H (module M00881, complete in this genome)]
1. Octanoyl-[acp] <=> [Lipoyl-carrier protein E2]-N6-octanoyl-L-lysine. Octanoyl-[acp] + Lipoyl-carrier protein E2 <=> [Lipoyl-carrier protein E2]-N6-octanoyl-L-lysine + Acyl-carrier protein (R12427, EC 2.3.1.181). Catalysed by lipoyl(octanoyl) transferase: lipB (HCR76_07135).
2. [Lipoyl-carrier protein E2]-N6-octanoyl-L-lysine <=> Enzyme N6-(dihydrolipoyl)lysine. [Lipoyl-carrier protein E2]-N6-octanoyl-L-lysine + [Fe-S] cluster scaffold protein carrying a [4Fe-4S]2+ cluster + 2 S-Adenosyl-L-methionine + 2 Reduced [2Fe-2S] ferredoxin + 8 H+ <=> Enzyme N6-(dihydrolipoyl)lysine + [Fe-S] cluster scaffold protein + 2 Hydrogen sulfide + 4 Fe2+ + 2 L-Methionine + 2 5'-Deoxyadenosine + 2 Oxidized [2Fe-2S] ferredoxin (R12423, EC 2.8.1.8). Catalysed by lipoyl synthase: lipA (HCR76_07130).
3. From the substrate of step 1: Octanoyl-[acp] <=> [Glycine cleavage system H]-N6-octanoyl-L-lysine. Octanoyl-[acp] + Glycine cleavage system H <=> [Glycine cleavage system H]-N6-octanoyl-L-lysine + Acyl-carrier protein (R12428, EC 2.3.1.181). Catalysed by lipoyl(octanoyl) transferase: lipB.
4. [Glycine cleavage system H]-N6-octanoyl-L-lysine <=> Dihydrolipoylprotein. [Glycine cleavage system H]-N6-octanoyl-L-lysine + [Fe-S] cluster scaffold protein carrying a [4Fe-4S]2+ cluster + 2 S-Adenosyl-L-methionine + 2 Reduced [2Fe-2S] ferredoxin + 8 H+ <=> Dihydrolipoylprotein + [Fe-S] cluster scaffold protein + 2 Hydrogen sulfide + 4 Fe2+ + 2 L-Methionine + 2 5'-Deoxyadenosine + 2 Oxidized [2Fe-2S] ferredoxin (R12424, EC 2.8.1.8). Catalysed by lipoyl synthase: lipA.

[Serine biosynthesis, glycerate-3P => serine (module M00020, complete in this genome)]
1. 3-Phospho-D-glycerate <=> 3-Phosphonooxypyruvate. 3-Phospho-D-glycerate + NAD+ <=> 3-Phosphonooxypyruvate + NADH + H+ (R01513, EC 1.1.1.95). Catalysed by D-3-phosphoglycerate dehydrogenase / 2-oxoglutarate reductase: HCR76_06895, HCR76_15415.
2. 3-Phosphonooxypyruvate <=> O-Phospho-L-serine. O-Phospho-L-serine + 2-Oxoglutarate <=> 3-Phosphonooxypyruvate + L-Glutamate (R04173, EC 2.6.1.52). Catalysed by phosphoserine aminotransferase: HCR76_10920.
3. O-Phospho-L-serine <=> L-Serine. O-Phospho-L-serine + H2O <=> L-Serine + Orthophosphate (R00582, EC 3.1.3.3). Catalysed by phosphoserine phosphatase: serB (HCR76_07910).

[C10-C20 isoprenoid biosynthesis, bacteria (module M00364, complete in this genome)]
1. Dimethylallyl diphosphate + Isopentenyl diphosphate <=> Geranyl diphosphate. Dimethylallyl diphosphate + Isopentenyl diphosphate <=> Diphosphate + Geranyl diphosphate (R01658, EC 2.5.1.1). Catalysed by geranylgeranyl diphosphate synthase, type I: HCR76_07495.
2. Geranyl diphosphate + Isopentenyl diphosphate <=> trans,trans-Farnesyl diphosphate. Geranyl diphosphate + Isopentenyl diphosphate <=> Diphosphate + trans,trans-Farnesyl diphosphate (R02003, EC 2.5.1.10). Catalysed by geranylgeranyl diphosphate synthase, type I: HCR76_07495.
3. trans,trans-Farnesyl diphosphate + Isopentenyl diphosphate <=> Geranylgeranyl diphosphate. trans,trans-Farnesyl diphosphate + Isopentenyl diphosphate <=> Diphosphate + Geranylgeranyl diphosphate (R02061, EC 2.5.1.29). Catalysed by geranylgeranyl diphosphate synthase, type I: HCR76_07495.

[Proline biosynthesis, glutamate => proline (module M00015, complete in this genome)]
1. L-Glutamate <=> L-Glutamyl 5-phosphate. ATP + L-Glutamate <=> ADP + L-Glutamyl 5-phosphate (R00239, EC 2.7.2.11). Catalysed by glutamate 5-kinase: proB (HCR76_09030).
2. L-Glutamyl 5-phosphate <=> L-Glutamate 5-semialdehyde. L-Glutamate 5-semialdehyde + Orthophosphate + NADP+ <=> L-Glutamyl 5-phosphate + NADPH + H+ (R03313, EC 1.2.1.41). Catalysed by glutamate-5-semialdehyde dehydrogenase: HCR76_09025.
3. L-Glutamate 5-semialdehyde <=> (S)-1-Pyrroline-5-carboxylate. L-Glutamate 5-semialdehyde <=> (S)-1-Pyrroline-5-carboxylate + H2O (R03314). Non-enzymatic.
4. (S)-1-Pyrroline-5-carboxylate <=> L-Proline. L-Proline + NADP+ <=> (S)-1-Pyrroline-5-carboxylate + NADPH + H+ (R01251, EC 1.5.1.2). Catalysed by pyrroline-5-carboxylate reductase: HCR76_01485.

[GDP-Man biosynthesis, Fru-6P => GDP-Man (module M01000, complete in this genome)]
1. D-Fructose 6-phosphate <=> D-Mannose 6-phosphate. D-Mannose 6-phosphate <=> D-Fructose 6-phosphate (R00772, EC 5.3.1.8). Catalysed by mannose-6-phosphate isomerase: manA (HCR76_05020).
2. D-Mannose 6-phosphate <=> D-Mannose 1-phosphate (R01818, EC 5.4.2.8). Catalysed by phosphomannomutase: HCR76_04625, HCR76_10700.
3. D-Mannose 1-phosphate <=> GDP-mannose. GTP + D-Mannose 1-phosphate <=> Diphosphate + GDP-mannose (R00885, EC 2.7.7.13). Catalysed by mannose-1-phosphate guanylyltransferase: HCR76_04440.

[Cysteine biosynthesis, serine => cysteine (module M00021, complete in this genome)]
1. L-Serine <=> O-Acetyl-L-serine. L-Serine + Acetyl-CoA <=> O-Acetyl-L-serine + CoA (R00586, EC 2.3.1.30). Catalysed by serine O-acetyltransferase: cysE (HCR76_10290).
2. O-Acetyl-L-serine + Hydrogen sulfide <=> L-Cysteine. O-Acetyl-L-serine + Hydrogen sulfide <=> L-Cysteine + Acetate (R00897, EC 2.5.1.47). Catalysed by cysteine synthase: cysK (HCR76_10285).

[Phosphate acetyltransferase-acetate kinase pathway, acetyl-CoA => acetate (module M00579, complete in this genome)]
1. Acetyl-CoA <=> Acetyl phosphate. Acetyl-CoA + Orthophosphate <=> CoA + Acetyl phosphate (R00230, EC 2.3.1.8). Catalysed by phosphate acetyltransferase: pta (HCR76_11800).
2. Acetyl phosphate <=> Acetate. ATP + Acetate <=> ADP + Acetyl phosphate (R00315, EC 2.7.2.1). Catalysed by acetate kinase: HCR76_11795.

[Proline degradation, proline => glutamate (module M00970, complete in this genome)]
1. L-Proline <=> (S)-1-Pyrroline-5-carboxylate. L-Proline + Quinone <=> (S)-1-Pyrroline-5-carboxylate + Hydroquinone (R01253, EC 1.5.5.2). Catalysed by RHH-type transcriptional regulator, proline utilization regulon repressor / proline dehydrogenase / delta 1-pyrroline-5-carboxylate dehydrogenase: HCR76_00515, HCR76_01785.
2. (S)-1-Pyrroline-5-carboxylate <=> L-Glutamate 5-semialdehyde. L-Glutamate 5-semialdehyde <=> (S)-1-Pyrroline-5-carboxylate + H2O (R03314). Non-enzymatic.
3. L-Glutamate 5-semialdehyde <=> L-Glutamate. L-Glutamate 5-semialdehyde + NADP+ + H2O <=> L-Glutamate + NADPH + H+ (R13148, EC 1.2.1.88). Catalysed by RHH-type transcriptional regulator, proline utilization regulon repressor / proline dehydrogenase / delta 1-pyrroline-5-carboxylate dehydrogenase: HCR76_00515, HCR76_01785.

[GDP-L-Fuc biosynthesis, GDP-Man => GDP-L-Fuc (module M01016, complete in this genome)]
1. GDP-mannose <=> GDP-4-dehydro-6-deoxy-D-mannose. GDP-mannose <=> GDP-4-dehydro-6-deoxy-D-mannose + H2O (R00888, EC 4.2.1.47). Catalysed by GDPmannose 4,6-dehydratase: gmd (HCR76_12480).
2. GDP-4-dehydro-6-deoxy-D-mannose <=> GDP-L-fucose. GDP-L-fucose + NADP+ <=> GDP-4-dehydro-6-deoxy-D-mannose + NADPH + H+ (R05692, EC 1.1.1.271). Catalysed by GDP-L-fucose synthase: HCR76_12485.

[Tetrahydrofolate biosynthesis, GTP => THF (module M00126, partly present)]
1. GTP <=> Formamidopyrimidine nucleoside triphosphate. GTP + H2O <=> Formamidopyrimidine nucleoside triphosphate (R00428, EC 3.5.4.16). Catalysed by GTP cyclohydrolase IA: HCR76_04770, folE (HCR76_12420).
2. Formamidopyrimidine nucleoside triphosphate <=> 2,5-Diaminopyrimidine nucleoside triphosphate. Formamidopyrimidine nucleoside triphosphate + H2O <=> 2,5-Diaminopyrimidine nucleoside triphosphate + Formate (R05046, EC 3.5.4.16). Catalysed by GTP cyclohydrolase IA: HCR76_04770, folE.
3. 2,5-Diaminopyrimidine nucleoside triphosphate <=> 2,5-Diamino-6-(5'-triphosphoryl-3',4'-trihydroxy-2'-oxopentyl)-amino-4-oxopyrimidine (R05048, EC 3.5.4.16). Catalysed by GTP cyclohydrolase IA: HCR76_04770, folE.
4. 2,5-Diamino-6-(5'-triphosphoryl-3',4'-trihydroxy-2'-oxopentyl)-amino-4-oxopyrimidine <=> 7,8-Dihydroneopterin 3'-triphosphate. 7,8-Dihydroneopterin 3'-triphosphate + H2O <=> 2,5-Diamino-6-(5'-triphosphoryl-3',4'-trihydroxy-2'-oxopentyl)-amino-4-oxopyrimidine (R04639, EC 3.5.4.16). Catalysed by GTP cyclohydrolase IA: HCR76_04770, folE.
5. 7,8-Dihydroneopterin 3'-triphosphate <=> Dihydroneopterin phosphate. Reaction R04638. No gene is listed for this step.
6. Dihydroneopterin phosphate <=> 7,8-Dihydroneopterin. Reaction R04621. No gene is listed for this step.
7. 7,8-Dihydroneopterin <=> 6-(Hydroxymethyl)-7,8-dihydropterin. 7,8-Dihydroneopterin <=> Glycolaldehyde + 6-(Hydroxymethyl)-7,8-dihydropterin (R03504, EC 4.1.2.25). Catalysed by 7,8-dihydroneopterin aldolase/epimerase/oxygenase: folB (HCR76_12395).
8. 6-(Hydroxymethyl)-7,8-dihydropterin <=> 6-Hydroxymethyl-7,8-dihydropterin diphosphate. ATP + 6-(Hydroxymethyl)-7,8-dihydropterin <=> AMP + 6-Hydroxymethyl-7,8-dihydropterin diphosphate (R03503, EC 2.7.6.3). Catalysed by 2-amino-4-hydroxy-6-hydroxymethyldihydropteridine diphosphokinase: folK (HCR76_12390).
9. From the product of step 7: 6-(Hydroxymethyl)-7,8-dihydropterin <=> Dihydropteroate. 6-(Hydroxymethyl)-7,8-dihydropterin + 4-Aminobenzoate <=> Dihydropteroate + H2O (R03066, EC 2.5.1.15). Catalysed by dihydropteroate synthase: folP (HCR76_10955), folP (HCR76_12415).
10. From the product of step 8: 6-Hydroxymethyl-7,8-dihydropterin diphosphate <=> Dihydropteroate. 6-Hydroxymethyl-7,8-dihydropterin diphosphate + 4-Aminobenzoate <=> Diphosphate + Dihydropteroate (R03067, EC 2.5.1.15). Catalysed by dihydropteroate synthase: folP.
11. Dihydropteroate <=> Dihydrofolate. ATP + Dihydropteroate + L-Glutamate <=> ADP + Orthophosphate + Dihydrofolate (R02237, EC 6.3.2.12, 6.3.2.17). Catalysed by dihydrofolate synthase / folylpolyglutamate synthase: HCR76_09075.
12. Dihydrofolate <=> Tetrahydrofolate. Tetrahydrofolate + NAD+ <=> Dihydrofolate + NADH + H+ (R00936, EC 1.5.1.3). Catalysed by dihydrofolate reductase: HCR76_13320. Alternatively: Tetrahydrofolate + NADP+ <=> Dihydrofolate + NADPH + H+ (R00939, EC 1.5.1.3). Catalysed by dihydrofolate reductase: HCR76_13320.

[Reductive citrate cycle (Arnon-Buchanan cycle) (module M00173, partly present)]
1. Acetyl-CoA <=> Pyruvate. Reaction R01196 or R10866. No gene is listed for this step.
2. Pyruvate <=> Phosphoenolpyruvate. ATP + Pyruvate + H2O <=> AMP + Phosphoenolpyruvate + Orthophosphate (R00199, EC 2.7.9.2). Catalysed by pyruvate, water dikinase: HCR76_13960.
3. Phosphoenolpyruvate <=> Oxaloacetate. Orthophosphate + Oxaloacetate <=> H2O + Phosphoenolpyruvate + CO2 (R00345, EC 4.1.1.31). Catalysed by phosphoenolpyruvate carboxylase: HCR76_04225.
  Alternative to steps 2-3: Pyruvate <=> Oxaloacetate. ATP + Pyruvate + HCO3- <=> ADP + Orthophosphate + Oxaloacetate (R00344, EC 6.4.1.1). Catalysed by pyruvate carboxylase: HCR76_07445.
4. Oxaloacetate <=> (S)-Malate. Reaction R00342 (HCR76_01330), as in step 10 of module M00009.
5. (S)-Malate <=> Fumarate. Reaction R01082 (HCR76_05730), as in step 9 of module M00009.
6. Fumarate <=> Succinate. Reaction R02164 (HCR76_04425, HCR76_08970, HCR76_04420, sdhC, HCR76_04430), as in step 8 of module M00009.
7. Succinate <=> Succinyl-CoA. Reaction R00405 (sucD, sucC), as in step 7 of module M00009.
8. Succinyl-CoA <=> 2-Oxoglutarate. Reaction R01197. No gene is listed for this step.
9. 2-Oxoglutarate <=> Isocitrate. Reaction R00267 (HCR76_01030), as in step 3 of module M00009.
10. Isocitrate <=> cis-Aconitate. Reaction R01900 (acnA), as in step 2 of module M00009.
11. cis-Aconitate <=> Citrate. Reaction R01325 (acnA), as in step 2 of module M00009.
12. Citrate <=> (3S)-Citryl-CoA. Reaction R01322. No gene is listed for this step.
13. (3S)-Citryl-CoA <=> Oxaloacetate + Acetyl-CoA. Reaction R00354. No gene is listed for this step.

[Heme biosynthesis, plants and bacteria, glutamate => heme (module M00121, partly present)]
1. L-Glutamate <=> L-Glutamyl-tRNA(Glu). tRNA(Glu) + L-Glutamate + ATP <=> L-Glutamyl-tRNA(Glu) + Diphosphate + AMP (R05578, EC 6.1.1.17). Catalysed by glutamyl-tRNA synthetase: HCR76_06955.
2. L-Glutamyl-tRNA(Glu) <=> (S)-4-Amino-5-oxopentanoate. L-Glutamyl-tRNA(Glu) + NADPH + H+ <=> (S)-4-Amino-5-oxopentanoate + tRNA(Glu) + NADP+ (R04109, EC 1.2.1.70). Catalysed by glutamyl-tRNA reductase: HCR76_01065.
3. (S)-4-Amino-5-oxopentanoate <=> 5-Aminolevulinate. 5-Aminolevulinate <=> (S)-4-Amino-5-oxopentanoate (R02272, EC 5.4.3.8). Catalysed by glutamate-1-semialdehyde 2,1-aminomutase: hemL (HCR76_01140).
4. 5-Aminolevulinate <=> Porphobilinogen. 2 5-Aminolevulinate <=> Porphobilinogen + 2 H2O (R00036, EC 4.2.1.24). Catalysed by porphobilinogen synthase: hemB (HCR76_01135).
5. Porphobilinogen <=> Hydroxymethylbilane. 4 Porphobilinogen + H2O <=> Hydroxymethylbilane + 4 Ammonia (R00084, EC 2.5.1.61). Catalysed by hydroxymethylbilane synthase: hemC (HCR76_01125).
6. Hydroxymethylbilane <=> Uroporphyrinogen III. Hydroxymethylbilane <=> Uroporphyrinogen III + H2O (R03165, EC 4.2.1.75). Catalysed by uroporphyrinogen III methyltransferase / synthase: HCR76_01130.
7. Uroporphyrinogen III <=> Coproporphyrinogen III. Uroporphyrinogen III <=> Coproporphyrinogen III + 4 CO2 (R03197, EC 4.1.1.37). Catalysed by uroporphyrinogen decarboxylase: hemE (HCR76_01090).
8. Coproporphyrinogen III <=> Protoporphyrinogen IX. Reaction R03220 or R06895. No gene is listed for this step.
9. Protoporphyrinogen IX <=> Protoporphyrin. Protoporphyrinogen IX + 3 Oxygen <=> Protoporphyrin + 3 Hydrogen peroxide (R03222, EC 1.3.3.4). Catalysed by protoporphyrinogen/coproporphyrinogen III oxidase: hemG (HCR76_01095).
10. Protoporphyrin <=> Heme. Protoporphyrin + Fe2+ <=> Heme + 2 H+ (R00310, EC 4.98.1.1). Catalysed by protoporphyrin/coproporphyrin ferrochelatase: HCR76_01120.

[Riboflavin biosynthesis, plants and bacteria, GTP => riboflavin/FMN/FAD (module M00125, partly present)]
1. GTP <=> 2,5-Diamino-6-(5-phospho-D-ribosylamino)pyrimidin-4(3H)-one. GTP + 4 H2O <=> Formate + 2,5-Diamino-6-(5-phospho-D-ribosylamino)pyrimidin-4(3H)-one + 2 Orthophosphate (R00425, EC 3.5.4.25). Catalysed by 3,4-dihydroxy 2-butanone 4-phosphate synthase / GTP cyclohydrolase II: ribA (HCR76_04315).
2. 2,5-Diamino-6-(5-phospho-D-ribosylamino)pyrimidin-4(3H)-one <=> 5-Amino-6-(5'-phosphoribosylamino)uracil. 2,5-Diamino-6-(5-phospho-D-ribosylamino)pyrimidin-4(3H)-one + H2O <=> 5-Amino-6-(5'-phosphoribosylamino)uracil + Ammonia (R03459, EC 3.5.4.26). Catalysed by diaminohydroxyphosphoribosylaminopyrimidine deaminase / 5-amino-6-(5-phosphoribosylamino)uracil reductase: ribD (HCR76_04325).
3. 5-Amino-6-(5'-phosphoribosylamino)uracil <=> 5-Amino-6-(5'-phospho-D-ribitylamino)uracil. 5-Amino-6-(5'-phospho-D-ribitylamino)uracil + NADP+ <=> 5-Amino-6-(5'-phosphoribosylamino)uracil + NADPH + H+ (R03458, EC 1.1.1.193). Catalysed by diaminohydroxyphosphoribosylaminopyrimidine deaminase / 5-amino-6-(5-phosphoribosylamino)uracil reductase: ribD.
4. 5-Amino-6-(5'-phospho-D-ribitylamino)uracil <=> 5-Amino-6-(1-D-ribitylamino)uracil. Reaction R07280. No gene is listed for this step.
5. New starting compound: D-Ribulose 5-phosphate <=> L-3,4-Dihydroxybutan-2-one 4-phosphate. D-Ribulose 5-phosphate <=> L-3,4-Dihydroxybutan-2-one 4-phosphate + Formate (R07281, EC 4.1.99.12). Catalysed by 3,4-dihydroxy 2-butanone 4-phosphate synthase / GTP cyclohydrolase II: ribA.
6. 5-Amino-6-(1-D-ribitylamino)uracil + L-3,4-Dihydroxybutan-2-one 4-phosphate <=> 6,7-Dimethyl-8-(D-ribityl)lumazine. 5-Amino-6-(1-D-ribitylamino)uracil + L-3,4-Dihydroxybutan-2-one 4-phosphate <=> 6,7-Dimethyl-8-(D-ribityl)lumazine + 2 H2O + Orthophosphate (R04457, EC 2.5.1.78). Catalysed by 6,7-dimethyl-8-ribityllumazine synthase: HCR76_04310.
7. 6,7-Dimethyl-8-(D-ribityl)lumazine <=> Riboflavin. 2 6,7-Dimethyl-8-(D-ribityl)lumazine <=> Riboflavin + 5-Amino-6-(1-D-ribitylamino)uracil (R00066, EC 2.5.1.9). Catalysed by riboflavin synthase: HCR76_04320.
8. Riboflavin <=> FMN. ATP + Riboflavin <=> ADP + FMN (R00549, EC 2.7.1.26). Catalysed by riboflavin kinase / FMN adenylyltransferase: HCR76_10000.
9. FMN <=> FAD. ATP + FMN <=> Diphosphate + FAD (R00161, EC 2.7.7.2). Catalysed by riboflavin kinase / FMN adenylyltransferase: HCR76_10000.

[Heme biosynthesis, bacteria, glutamyl-tRNA => coproporphyrin III => heme (module M00926, partly present)]
1. L-Glutamyl-tRNA(Glu) <=> (S)-4-Amino-5-oxopentanoate. Reaction R04109 (HCR76_01065), as in step 2 of module M00121.
2. (S)-4-Amino-5-oxopentanoate <=> 5-Aminolevulinate. Reaction R02272 (hemL), as in step 3 of module M00121.
3. 5-Aminolevulinate <=> Porphobilinogen. Reaction R00036 (hemB), as in step 4 of module M00121.
4. Porphobilinogen <=> Hydroxymethylbilane. Reaction R00084 (hemC), as in step 5 of module M00121.
5. Hydroxymethylbilane <=> Uroporphyrinogen III. Reaction R03165 (HCR76_01130), as in step 6 of module M00121.
6. Uroporphyrinogen III <=> Coproporphyrinogen III. Reaction R03197 (hemE), as in step 7 of module M00121.
7. Coproporphyrinogen III <=> Coproporphyrin III. Coproporphyrinogen III + 3 Oxygen <=> Coproporphyrin III + 3 Hydrogen peroxide (R04178, EC 1.3.3.15). Catalysed by protoporphyrinogen/coproporphyrinogen III oxidase: hemG.
8. Coproporphyrin III <=> Fe-coproporphyrin III. Fe-coproporphyrin III + 2 H+ <=> Coproporphyrin III + Fe2+ (R11329, EC 4.99.1.9). Catalysed by protoporphyrin/coproporphyrin ferrochelatase: HCR76_01120.
9. Fe-coproporphyrin III <=> Heme. Reaction R11522. No gene is listed for this step.

[Menaquinone biosynthesis, chorismate (+ polyprenyl-PP) => menaquinol (module M00116, partly present)]
1. Chorismate <=> Isochorismate (R01717, EC 5.4.4.2). Catalysed by menaquinone-specific isochorismate synthase: HCR76_01625.
2. Isochorismate <=> 2-Succinyl-5-enolpyruvyl-6-hydroxy-3-cyclohexene-1-carboxylate. Isochorismate + 2-Oxoglutarate <=> 2-Succinyl-5-enolpyruvyl-6-hydroxy-3-cyclohexene-1-carboxylate + CO2 (R08165, EC 2.2.1.9). Catalysed by 2-succinyl-5-enolpyruvyl-6-hydroxy-3-cyclohexene-1-carboxylate synthase: HCR76_01620.
3. 2-Succinyl-5-enolpyruvyl-6-hydroxy-3-cyclohexene-1-carboxylate <=> (1R,6R)-6-Hydroxy-2-succinylcyclohexa-2,4-diene-1-carboxylate. Reaction R08166. No gene is listed for this step.
4. (1R,6R)-6-Hydroxy-2-succinylcyclohexa-2,4-diene-1-carboxylate <=> 2-Succinylbenzoate. 2-Succinylbenzoate + H2O <=> (1R,6R)-6-Hydroxy-2-succinylcyclohexa-2,4-diene-1-carboxylate (R04031, EC 4.2.1.113). Catalysed by o-succinylbenzoate synthase: HCR76_01585.
5. 2-Succinylbenzoate <=> 2-Succinylbenzoyl-CoA. ATP + 2-Succinylbenzoate + CoA <=> AMP + Diphosphate + 2-Succinylbenzoyl-CoA (R04030, EC 6.2.1.26). Catalysed by o-succinylbenzoate---CoA ligase: HCR76_01595.
6. 2-Succinylbenzoyl-CoA <=> 1,4-Dihydroxy-2-naphthoyl-CoA. 2-Succinylbenzoyl-CoA <=> 1,4-Dihydroxy-2-naphthoyl-CoA + H2O (R07263, EC 4.1.3.36). Catalysed by naphthoate synthase: HCR76_01590.
7. 1,4-Dihydroxy-2-naphthoyl-CoA <=> 1,4-Dihydroxy-2-naphthoate. Reaction R07262. No gene is listed for this step.
8. 1,4-Dihydroxy-2-naphthoate + all-trans-Polyprenyl diphosphate <=> Demethylmenaquinol. all-trans-Polyprenyl diphosphate + 1,4-Dihydroxy-2-naphthoate <=> Demethylmenaquinol + Diphosphate + CO2 (R10757, EC 2.5.1.74). Catalysed by 1,4-dihydroxy-2-naphthoate polyprenyltransferase: HCR76_01600.
9. Demethylmenaquinol <=> Menaquinol. Demethylmenaquinol + S-Adenosyl-L-methionine <=> Menaquinol + S-Adenosyl-L-homocysteine (R09736, EC 2.1.1.163). Catalysed by demethylmenaquinone methyltransferase / 2-methoxy-6-polyprenyl-1,4-benzoquinol methylase: HCR76_01675.

[Photorespiration (module M00532, partly present)]
1. D-Ribulose 1,5-bisphosphate <=> 2-Phosphoglycolate + 3-Phospho-D-glycerate. Reaction R03140. No gene is listed for this step.
2. 2-Phosphoglycolate <=> Glycolate. 2-Phosphoglycolate + H2O <=> Glycolate + Orthophosphate (R01334, EC 3.1.3.18). Catalysed by phosphoglycolate phosphatase: HCR76_00800.
3. Glycolate + Oxygen <=> Glyoxylate + Hydrogen peroxide (R00475, EC 1.1.3.15). Catalysed by glycolate dehydrogenase FAD-linked subunit: HCR76_03970.
4. Hydrogen peroxide => Oxygen. 2 Hydrogen peroxide <=> Oxygen + 2 H2O (R00009, EC 1.11.1.6). Catalysed by catalase: HCR76_05945, HCR76_10675.
5. From the product of step 3: Glyoxylate + L-Glutamate <=> 2-Oxoglutarate + Glycine. Glycine + 2-Oxoglutarate <=> Glyoxylate + L-Glutamate (R00372, EC 2.6.1.44, 2.6.1.-). Catalysed by alanine-glyoxylate transaminase / serine-glyoxylate transaminase / serine-pyruvate transaminase: HCR76_00345; 2-aminoadipate transaminase: HCR76_17425.
  Alternative to step 5: Glyoxylate <=> Glycine. L-Alanine + Glyoxylate <=> Pyruvate + Glycine (R00369, EC 2.6.1.44, 2.6.1.-). Catalysed by alanine-glyoxylate transaminase / serine-glyoxylate transaminase / serine-pyruvate transaminase: HCR76_00345; 2-aminoadipate transaminase: HCR76_17425.
6. Glycine <=> L-Serine. Reaction R00945 (HCR76_04210), as in step 1 of module M00140.
7. L-Serine + Glyoxylate <=> Hydroxypyruvate + Glycine (R00588, EC 2.6.1.45). Catalysed by alanine-glyoxylate transaminase / serine-glyoxylate transaminase / serine-pyruvate transaminase: HCR76_00345.
8. Hydroxypyruvate <=> D-Glycerate. Reaction R01388 or R01392. No gene is listed for this step.
9. D-Glycerate <=> 3-Phospho-D-glycerate. Reaction R01514. No gene is listed for this step.
10. From the product of step 7: Glycine <=> Ammonia. Reaction R01221 (gcvP, lpdA, gcvT, gcvH), as in step 4 of module M00621.

[Shikimate pathway, phosphoenolpyruvate + erythrose-4P => chorismate (module M00022, partly present)]
1. Phosphoenolpyruvate + D-Erythrose 4-phosphate <=> 2-Dehydro-3-deoxy-D-arabino-heptonate 7-phosphate. Phosphoenolpyruvate + D-Erythrose 4-phosphate + H2O <=> 2-Dehydro-3-deoxy-D-arabino-heptonate 7-phosphate + Orthophosphate (R01826, EC 2.5.1.54). Catalysed by 3-deoxy-7-phosphoheptulonate synthase: HCR76_07475.
2. 2-Dehydro-3-deoxy-D-arabino-heptonate 7-phosphate <=> 3-Dehydroquinate. 2-Dehydro-3-deoxy-D-arabino-heptonate 7-phosphate <=> 3-Dehydroquinate + Orthophosphate (R03083, EC 4.2.3.4). Catalysed by 3-dehydroquinate synthase: HCR76_08295.
3. 3-Dehydroquinate <=> 3-Dehydroshikimate. 3-Dehydroquinate <=> 3-Dehydroshikimate + H2O (R03084, EC 4.2.1.10). Catalysed by 3-dehydroquinate dehydratase II: HCR76_08290.
4. 3-Dehydroshikimate <=> Shikimate. Reaction R02413. No gene is listed for this step.
5. Shikimate <=> Shikimate 3-phosphate. ATP + Shikimate <=> ADP + Shikimate 3-phosphate (R02412, EC 2.7.1.71). Catalysed by shikimate kinase: HCR76_08300.
6. Shikimate 3-phosphate <=> 5-O-(1-Carboxyvinyl)-3-phosphoshikimate. Phosphoenolpyruvate + Shikimate 3-phosphate <=> Orthophosphate + 5-O-(1-Carboxyvinyl)-3-phosphoshikimate (R03460, EC 2.5.1.19). Catalysed by 3-phosphoshikimate 1-carboxyvinyltransferase: aroA (HCR76_10565).
7. 5-O-(1-Carboxyvinyl)-3-phosphoshikimate <=> Chorismate. 5-O-(1-Carboxyvinyl)-3-phosphoshikimate <=> Chorismate + Orthophosphate (R01714, EC 4.2.3.5). Catalysed by chorismate synthase: aroC (HCR76_08305).

[Tryptophan biosynthesis, chorismate => tryptophan (module M00023, partly present)]
1. Chorismate <=> Anthranilate. Chorismate + Ammonia <=> Anthranilate + Pyruvate + H2O (R00985, EC 4.1.3.27). Catalysed by anthranilate synthase component I: HCR76_08185. Alternatively: Chorismate + L-Glutamine <=> Anthranilate + Pyruvate + L-Glutamate (R00986, EC 4.1.3.27). Catalysed by anthranilate synthase component I: HCR76_08185.
2. Anthranilate <=> N-(5-Phospho-D-ribosyl)anthranilate. N-(5-Phospho-D-ribosyl)anthranilate + Diphosphate <=> Anthranilate + 5-Phospho-alpha-D-ribose 1-diphosphate (R01073, EC 2.4.2.18). Catalysed by anthranilate phosphoribosyltransferase: trpD (HCR76_07665).
3. N-(5-Phospho-D-ribosyl)anthranilate <=> 1-(2-Carboxyphenylamino)-1-deoxy-D-ribulose 5-phosphate (R03509, EC 5.3.1.24). Catalysed by phosphoribosyl isomerase A: priA.
4. 1-(2-Carboxyphenylamino)-1-deoxy-D-ribulose 5-phosphate <=> Indoleglycerol phosphate. 1-(2-Carboxyphenylamino)-1-deoxy-D-ribulose 5-phosphate <=> Indoleglycerol phosphate + CO2 + H2O (R03508, EC 4.1.1.48). Catalysed by indole-3-glycerol phosphate synthase: trpC (HCR76_08170).
5. Indoleglycerol phosphate <=> L-Tryptophan. L-Serine + Indoleglycerol phosphate <=> L-Tryptophan + D-Glyceraldehyde 3-phosphate + H2O (R02722, EC 4.2.1.20). Catalysed by tryptophan synthase alpha chain: HCR76_08160; tryptophan synthase beta chain: trpB (HCR76_08165).

[De novo pyrimidine biosynthesis, glutamine (+ PRPP) => UMP (module M00051, partly present)]
1. L-Glutamine <=> Carbamoyl phosphate. Reaction R00575 (carB, carA), as in step 2 of module M00978.
2. Carbamoyl phosphate <=> N-Carbamoyl-L-aspartate. Carbamoyl phosphate + L-Aspartate <=> Orthophosphate + N-Carbamoyl-L-aspartate (R01397, EC 2.1.3.2). Catalysed by aspartate carbamoyltransferase catalytic subunit: HCR76_08270.
3. N-Carbamoyl-L-aspartate <=> (S)-Dihydroorotate. (S)-Dihydroorotate + H2O <=> N-Carbamoyl-L-aspartate (R01993, EC 3.5.2.3). Catalysed by dihydroorotase: HCR76_08265.
4. (S)-Dihydroorotate <=> Orotate. (S)-Dihydroorotate + Quinone <=> Orotate + Hydroquinone (R01868, EC 1.3.5.2). Catalysed by dihydroorotate dehydrogenase: HCR76_07610.
5. Orotate + 5-Phospho-alpha-D-ribose 1-diphosphate <=> Orotidine 5'-phosphate. Orotidine 5'-phosphate + Diphosphate <=> Orotate + 5-Phospho-alpha-D-ribose 1-diphosphate (R01870, EC 2.4.2.10). Catalysed by orotate phosphoribosyltransferase: HCR76_13100.
6. Orotidine 5'-phosphate <=> UMP. Orotidine 5'-phosphate <=> UMP + CO2 (R00965, EC 4.1.1.23). Catalysed by orotidine-5'-phosphate decarboxylase: pyrF (HCR76_08245).

[Leucine degradation, leucine => acetoacetate + acetyl-CoA (module M00036, partly present)]
1. L-Leucine <=> 4-Methyl-2-oxopentanoate. L-Leucine + 2-Oxoglutarate <=> 4-Methyl-2-oxopentanoate + L-Glutamate (R01090, EC 2.6.1.42). Catalysed by branched-chain amino acid aminotransferase: HCR76_06905, HCR76_06915.
2. 4-Methyl-2-oxopentanoate + Enzyme N6-(lipoyl)lysine => [Dihydrolipoyllysine-residue (2-methylpropanoyl)transferase] S-(3-methylbutanoyl)dihydrolipoyllysine. 4-Methyl-2-oxopentanoate + Thiamin diphosphate <=> 3-Methyl-1-hydroxybutyl-ThPP + CO2 (R07601, EC 1.2.4.4). Catalysed by 2-oxoisovalerate dehydrogenase E1 component subunit alpha: pdhA (HCR76_09805), HCR76_13680; 2-oxoisovalerate dehydrogenase E1 component subunit beta: HCR76_09800, HCR76_13675. Then: 3-Methyl-1-hydroxybutyl-ThPP + Enzyme N6-(lipoyl)lysine <=> [Dihydrolipoyllysine-residue (2-methylpropanoyl)transferase] S-(3-methylbutanoyl)dihydrolipoyllysine + Thiamin diphosphate (R07602, EC 1.2.4.4). Catalysed by 2-oxoisovalerate dehydrogenase E1 component subunit alpha: pdhA, HCR76_13680; 2-oxoisovalerate dehydrogenase E1 component subunit beta: HCR76_09800, HCR76_13675.
3. [Dihydrolipoyllysine-residue (2-methylpropanoyl)transferase] S-(3-methylbutanoyl)dihydrolipoyllysine <=> 3-Methylbutanoyl-CoA + Enzyme N6-(dihydrolipoyl)lysine. 3-Methylbutanoyl-CoA + Enzyme N6-(dihydrolipoyl)lysine <=> CoA + [Dihydrolipoyllysine-residue (2-methylpropanoyl)transferase] S-(3-methylbutanoyl)dihydrolipoyllysine (R04097, EC 2.3.1.168). Catalysed by 2-oxoisovalerate dehydrogenase E2 component (dihydrolipoyl transacylase): HCR76_09795, HCR76_13670.
4. Enzyme N6-(dihydrolipoyl)lysine <=> Enzyme N6-(lipoyl)lysine. Reaction R07618 (lpdA), as in step 6 of module M00009.
5. From the product of step 3: 3-Methylbutanoyl-CoA <=> 3-Methylcrotonyl-CoA. Reaction R04095. No gene is listed for this step.
6. 3-Methylcrotonyl-CoA <=> 3-Methylglutaconyl-CoA. ATP + 3-Methylcrotonyl-CoA + HCO3- <=> ADP + Orthophosphate + 3-Methylglutaconyl-CoA (R04138, EC 6.4.1.4). Catalysed by 3-methylcrotonyl-CoA carboxylase alpha subunit: HCR76_09780; 3-methylcrotonyl-CoA carboxylase beta subunit: HCR76_09785.
7. 3-Methylglutaconyl-CoA <=> (S)-3-Hydroxy-3-methylglutaryl-CoA. Reaction R02085. No gene is listed for this step.
8. (S)-3-Hydroxy-3-methylglutaryl-CoA <=> Acetoacetate. Reaction R01360. No gene is listed for this step.

[Purine degradation, xanthine => urea (module M00546, partly present)]
1. Xanthine <=> Urate. Reaction R02103 (HCR76_02975, xdhB), as in step 7 of module M00958.
2. Urate <=> 5-Hydroxyisourate. Urate + Oxygen + H2O <=> 5-Hydroxyisourate + Hydrogen peroxide (R02106, EC 1.7.3.3). Catalysed by urate oxidase: pucL (HCR76_11440).
3. 5-Hydroxyisourate <=> 5-Hydroxy-2-oxo-4-ureido-2,5-dihydro-1H-imidazole-5-carboxylate. 5-Hydroxyisourate + H2O <=> 5-Hydroxy-2-oxo-4-ureido-2,5-dihydro-1H-imidazole-5-carboxylate (R06601, EC 3.5.2.17). Catalysed by 5-hydroxyisourate hydrolase: uraH (HCR76_11445).
4. 5-Hydroxy-2-oxo-4-ureido-2,5-dihydro-1H-imidazole-5-carboxylate <=> (S)-Allantoin. 5-Hydroxy-2-oxo-4-ureido-2,5-dihydro-1H-imidazole-5-carboxylate <=> (S)-Allantoin + CO2 (R06604, EC 4.1.1.97). Catalysed by 2-oxo-4-hydroxy-4-carboxy-5-ureidoimidazoline decarboxylase: uraD (HCR76_11450).
5. (S)-Allantoin <=> Allantoate. (S)-Allantoin + H2O <=> Allantoate (R02425, EC 3.5.2.5). Catalysed by allantoinase: allB (HCR76_11360).
6. Allantoate <=> Urea. Reaction R02422. No gene is listed for this step.

[Pyrimidine deoxyribonucleotide biosynthesis, UDP => dTTP (module M00938, partly present)]
1. UDP <=> dUDP. Reaction R02018 (nrdE, nrdF), as in step 7 of module M00053.
2. dUDP <=> dUTP. Reaction R02331 (ndk), as in step 8 of module M00053.
3. dUTP <=> dUMP. dUTP + H2O <=> dUMP + Diphosphate (R02100, EC 3.6.1.23). Catalysed by dUTP diphosphatase: dut (HCR76_08520).
4. dUMP <=> dTMP. dUMP + 5,10-Methylenetetrahydrofolate <=> Dihydrofolate + dTMP (R02101, EC 2.1.1.45). Catalysed by thymidylate synthase: HCR76_13325.
5. dTMP <=> dTDP. Reaction R02094. No gene is listed for this step.
6. dTDP <=> dTTP. ATP + dTDP <=> ADP + dTTP (R02093, EC 2.7.4.6). Catalysed by nucleoside-diphosphate kinase: ndk.
